One subsystem of EMBL GEMs Actinomyces israelii DSM 43320, a genome-scale metabolic model of Actinomyces israelii DSM 43320: 15 reactions and 10 genes.
The model file names no subsystems; reactions are grouped by the subsystem or pathway that their identifiers have in BiGG, VMH, KEGG or MetaCyc, so a group may be only a fragment of its pathway.

1. Folate reductase, EC 1.5.1.3
   Nicotinamide adenine dinucleotide phosphate - reduced + Folate => 7,8-Dihydrofolate + Nicotinamide adenine dinucleotide phosphate  (cytosol)
   Genes: WP_043564907.1

2. Glycolaldehyde dehydrogenase, EC 1.2.1.21
   Glycolaldehyde + H2O + Nicotinamide adenine dinucleotide => Glycolate + 2 H+ + Nicotinamide adenine dinucleotide - reduced  (cytosol)

3. 2-amino-4-hydroxy-6-hydroxymethyldihydropteridine diphosphokinase
   ATP + 2 Amino 4 hydroxy 6 hydroxymethyl 7 8 dihydropteridine => AMP + H+ + 2 Amino 4 hydroxy 6 hydroxymethyl 7 8 dihydropteridine diphosphate  (cytosol)
   Genes: WP_043564076.1

4. Dihydropteroate synthase, EC 2.5.1.15
   4-Aminobenzoate + 2 Amino 4 hydroxy 6 hydroxymethyl 7 8 dihydropteridine diphosphate => Dihydropteroate + Diphosphate  (cytosol)
   Genes: WP_043564076.1 or WP_043564079.1

5. Aminomethyltransferase, EC 2.1.2.10
   5-Formyltetrahydrofolate + H+ => H2O + 5,10-Methenyltetrahydrofolate  (cytosol)
   Genes: WP_043564675.1 or WP_052374929.1

6. Methenyltetrahydrofolate cyclohydrolase, EC 3.5.4.9
   H2O + 5,10-Methenyltetrahydrofolate <=> 10-Formyltetrahydrofolate + H+  (cytosol)
   Genes: WP_043561111.1 or WP_043564671.1

7. Formyltetrahydrofolate deformylase, EC 3.5.1.10
   10-Formyltetrahydrofolate + H2O => Formate + H+ + 5,6,7,8-Tetrahydrofolate  (cytosol)
   Genes: WP_043561141.1

8. Formate-tetrahydrofolate ligase, EC 6.3.4.3
   ATP + Formate + 5,6,7,8-Tetrahydrofolate => 10-Formyltetrahydrofolate + ADP + Phosphate  (cytosol)
   Genes: WP_043564671.1

9. Glycine Cleavage System, EC 2.1.2.10
   Glycine + Nicotinamide adenine dinucleotide + 5,6,7,8-Tetrahydrofolate => CO2 + 5,10-Methylenetetrahydrofolate + Nicotinamide adenine dinucleotide - reduced + Ammonium  (cytosol)
   Genes: WP_043564673.1

10. Methylenetetrahydrofolate dehydrogenase (NADP), EC 1.5.1.5
   5,10-Methylenetetrahydrofolate + Nicotinamide adenine dinucleotide phosphate <=> 5,10-Methenyltetrahydrofolate + Nicotinamide adenine dinucleotide phosphate - reduced  (cytosol)
   Genes: WP_043561111.1

11. Tetrahydrofolate aminomethyltransferase, EC 2.1.2.10
   H2O + 5,10-Methenyltetrahydrofolate => 5-Formyltetrahydrofolate + H+  (cytosol)

12. 5 formethyltetrahydrofolate cyclo ligase, EC 6.3.3.2
   5-Formyltetrahydrofolate + ATP => ADP + 5,10-Methenyltetrahydrofolate + Phosphate  (cytosol)
   Genes: WP_052374929.1

13. Methylenetetrahydrofolate dehydrogenase  NAD, EC 1.5.1.15
   5,10-Methylenetetrahydrofolate + Nicotinamide adenine dinucleotide => 5,10-Methenyltetrahydrofolate + Nicotinamide adenine dinucleotide - reduced  (cytosol)
   Genes: WP_043561111.1

14. 5,10-methylenetetrahydrofolate reductase (NADH), EC 1.5.1.20
   2 H+ + 5,10-Methylenetetrahydrofolate + Nicotinamide adenine dinucleotide - reduced => 5-Methyltetrahydrofolate + Nicotinamide adenine dinucleotide  (cytosol)
   Genes: WP_043563773.1

15. 5 10 methylenetetrahydrofolatereductase  NADPH, EC 1.5.1.20
   2 H+ + 5,10-Methylenetetrahydrofolate + Nicotinamide adenine dinucleotide phosphate - reduced => 5-Methyltetrahydrofolate + Nicotinamide adenine dinucleotide phosphate  (cytosol)
   Genes: WP_043563773.1

Genes: WP_043564076.1, WP_043564079.1, WP_043564907.1, WP_043564675.1, WP_052374929.1, WP_043561141.1, WP_043564671.1, WP_043564673.1, WP_043561111.1, WP_043563773.1

Subsystem: Folate Metabolism